Central Metabolism in Streptomyces coelicolor A3(2)
Subsystem of modelS (sulheim/iKS1317), a genome-scale metabolic model of Streptomyces coelicolor A3(2). It holds 5 reactions and 15 genes.
The model file names no subsystems; reactions are grouped by the subsystem or pathway that their identifiers have in BiGG, VMH, KEGG or MetaCyc, so a group may be only a fragment of its pathway.

- FAD + Glycerol 3-phosphate -> Dihydroxyacetone phosphate + FADH2 in the cytoplasm. Glycerol-3-phosphate dehydrogenase (EC 1.1.99.5), encoded by SCO0670 or SCI52.03 [SCO1661] or SCD63.06 [SCO4774] or (SC8F11.31 [SCO7005] and SC8F11.32 [SCO7006]).
- Isobutyryl-CoA -> Butanoyl-CoA in the cytoplasm. isobutyryl-CoA mutase (irreversible) (EC 5.4.99.13), encoded by SCO5415 and (SCO4800 or SC3D9.01 [SCO6833]).
- myo-Inositol + NAD+ -> 2-Inosose + H+ + NADH in the cytoplasm. inositol 2-dehydrogenase (EC 1.1.1.18), encoded by SCAH10.20c [SCO6255] or SC8F11.10c [SCO6984] or SC5H1.38 [SCO7254].
- Acetoacetate + Succinyl-CoA -> Acetoacetyl-CoA + Succinate in the cytoplasm. 3-oxoacid CoA-transferase (Succinyl-CoA: acetoacetate) (EC 2.8.3.5), encoded by SCO6702 and SCO6703.
- ATP + Phosphate + Pyruvate -> AMP + H+ + Phosphoenolpyruvate + Diphosphate in the cytoplasm. Pyruvate,phosphate dikinase (EC 2.7.9.1), encoded by SCJ12.20 [SCO0208] or SC7A8.33c [SCO2494].